Cell wall biosynthesis in Sarcina nov ERR2230135
Subsystem of AGORA2 Sarcina nov ERR2230135, a genome-scale metabolic model of Sarcina nov ERR2230135, version 2.01. It holds 38 reactions and 18 genes.

1. CDP-glycerol polyglycerophosphate glycerophosphotransferase
   N-Acetyl-beta-D-mannosaminyl-1,4-N-acetyl-D- glucosaminyldiphosphoundecaprenol + 45 CDPglycerol <-> 45 CMP + 45 H+ + Prenol-45n teichoic acid  (cytosol)

2. D-alanine-polyphosphoribitol ligase
   45 D-alanine + 45 ATP + Prenol-45n teichoic acid -> 45 AMP + 45 H2O + 45 Diphosphate + Prenol-45n teichoic acid-alanine substituted  (cytosol)

3. Teichoic acid D-alanine substituted export
   Peptidoglycan polymer (n-1 subunits) + Prenol-45n teichoic acid-alanine substituted <-> glycerol teichoic acid (n=45), linked, D-ala substituted + Undecaprenyl phosphate  (cytosol)

4. UDP-N-acetylglucosamine:undecaprenylphosphate N-acetylglucosamine -1-phosphate transferase, EC 2.7.8.33
   UDP-N-acetyl-alpha-D-glucosamine(2-) + Undecaprenyl phosphate -> UMP + Undecaprenyl diphospho N-acetyl-glucosamine  (cytosol)
   Genes: ERR2230135.contigs.RAST.CDS.2889

5. Minor teichoic acid synthesis (n=30)
   H2O + 30 UDP-N-acetyl-D-galactosamine(2-) + 30 UDPglucose <-> minor teichoic acid (acetylgalactosamine glucose phosphate, n=30) + 30 UDP + 30 UMP  (cytosol)

6. phospho-N-acetylmuramoyl-pentapeptide-transferase (gamma-glutamate), EC 2.7.8.13
   UDP-N-acetylmuramoyl-L-alanyl-gamma-D-glutamyl-L-lysyl-D-alanyl-D-alanine + Undecaprenyl phosphate -> Undecaprenyl-diphospho-N-acetylmuramoyl-L-alanyl-gamma-D-glutamyl-L-lysyl-D-alanyl-D-alanine + UMP  (cytosol)
   Genes: ERR2230135.contigs.RAST.CDS.1951

7. UDP-N-acetylglucosamine-N-acetylmuramyl-(pentapeptide)pyrophosphoryl-undecaprenol N-acetylglucosamine transferase, EC 2.4.1.227
   Undecaprenyl-diphospho-N-acetylmuramoyl-L-alanyl-gamma-D-glutamyl-L-lysyl-D-alanyl-D-alanine + UDP-N-acetyl-alpha-D-glucosamine(2-) -> H+ + Undecaprenyl-diphospho-N-acetylmuramoyl-(N-acetylglucosamine)-L-alanyl-gamma-D-glutamyl-L-lysyl-D-alanyl-D-alanine + UDP  (cytosol)
   Genes: ERR2230135.contigs.RAST.CDS.3454

8. glutamine synthetase (uaaGgla), EC 6.3.1.2
   ATP + Ammonium + Undecaprenyl-diphospho-N-acetylmuramoyl-(N-acetylglucosamine)-L-alanyl-gamma-D-glutamyl-L-lysyl-D-alanyl-D-alanine -> ADP + H+ + phosphate + Undecaprenyl-diphospho-N-acetylmuramoyl-(N-acetylglucosamine)-L-alanyl-D-isoglutaminyl-L-lysyl-D-alanyl-D-alanine  (cytosol)
   Genes: ERR2230135.contigs.RAST.CDS.2063

9. phospho-N-acetylmuramoyl-pentapeptide-transferase (meso-2,6-diaminopimelate), EC 2.7.8.13
   Undecaprenyl phosphate + UDP-N-acetylmuramoyl-L-alanyl-D-glutamyl-meso-2,6-diaminopimeloyl-D-alanyl-D-alanine -> Undecaprenyl-diphospho-N-acetylmuramoyl-L-alanyl-D-glutamyl-meso-2,6-diaminopimeloyl-D-alanyl-D-alanine + UMP  (cytosol)
   Genes: ERR2230135.contigs.RAST.CDS.1951

10. UDP-N-acetylglucosamine-N-acetylmuramyl-(pentapeptide)pyrophosphoryl-undecaprenol N-acetylglucosamine transferase, EC 2.4.1.227
   UDP-N-acetyl-alpha-D-glucosamine(2-) + Undecaprenyl-diphospho-N-acetylmuramoyl-L-alanyl-D-glutamyl-meso-2,6-diaminopimeloyl-D-alanyl-D-alanine -> H+ + Undecaprenyl-diphospho-N-acetylmuramoyl-(N-acetylglucosamine)-L-ala-D-glu-meso-2,6-diaminopimeloyl-D-ala-D-ala + UDP  (cytosol)
   Genes: ERR2230135.contigs.RAST.CDS.3454

11. glutamine synthetase (uaagmda), EC 6.3.1.2
   ATP + Ammonium + Undecaprenyl-diphospho-N-acetylmuramoyl-(N-acetylglucosamine)-L-ala-D-glu-meso-2,6-diaminopimeloyl-D-ala-D-ala -> ADP + H+ + phosphate + Undecaprenyl-diphospho-N-acetylmuramoyl-(N-acetylglucosamine)-L-alanyl-D-glutaminyl-meso-2,6-diaminopimeloyl-D-alanyl-D-alanine  (cytosol)
   Genes: ERR2230135.contigs.RAST.CDS.2063

12. Peptidoglycan subunit synthesis
   Peptidoglycan polymer (n-1 subunits) + H+ + Undecaprenyl-diphospho-N-acetylmuramoyl-(N-acetylglucosamine)-L-ala-D-glu-meso-2,6-diaminopimeloyl-D-ala-D-ala -> Peptidoglycan polymer (n subunits) + CO2 + Undecaprenyl diphosphate  (cytosol)
   Genes: ERR2230135.contigs.RAST.CDS.3299

13. undecaprenyl-diphosphatase, EC 3.6.1.27
   H2O + Undecaprenyl diphosphate -> H+ + phosphate + Undecaprenyl phosphate  (cytosol)
   Genes: ERR2230135.contigs.RAST.CDS.2697

14. Teichoic acid glucose substituted export
   Peptidoglycan polymer (n-1 subunits) + Prenol-45n teichoic acid-glucose substituted <-> glycerol teichoic acid (n=45), linked, glucose substituted + Undecaprenyl phosphate  (cytosol)

15. Teichoic acid unsubstituted export
   Peptidoglycan polymer (n-1 subunits) + Prenol-45n teichoic acid <-> glycerol teichoic acid (n=45), linked, unsubstituted + Undecaprenyl phosphate  (cytosol)

16. Polyglycerol-phosphate alpha-glucosyltransferase
   Prenol-45n teichoic acid + 45 UDPglucose <-> 45 H+ + Prenol-45n teichoic acid-glucose substituted + 45 UDP  (cytosol)

17. glucosamine-1-phosphate N-acetyltransferase, EC 2.3.1.157
   Acetyl-CoA + D-Glucosamine 1-phosphate -> N-Acetyl-D-glucosamine 1-phosphate + CoA + H+  (cytosol)
   Genes: ERR2230135.contigs.RAST.CDS.1080 and ERR2230135.contigs.RAST.CDS.1080

18. glutamine synthetase (uaaAgld), EC 6.3.1.2
   ATP + Ammonium + Undecaprenyl-diphospho-N-acetylmuramoyl-(N-acetylglucosamine)-L-alanyl-D-glutamyl-L-lysyl-D-alanyl-D-alanine -> ADP + H+ + phosphate + Undecaprenyl-diphospho-N-acetylmuramoyl-(N-acetylglucosamine)-L-alanyl-D-glutaminyl-L-lysyl-D-alanyl-D-alanine  (cytosol)
   Genes: ERR2230135.contigs.RAST.CDS.2063

19. Hexadecanoyl(palmitoyl)-glycerol-3-phosphate O-acyltransferase
   Glycerol 3-phosphate + fa6coa,Iso-C16:0 CoA Isohexadecanoyl-CoA <-> 1-hexadecanoyl-sn-glycerol 3-phosphate + CoA  (cytosol)
   Genes: ERR2230135.contigs.RAST.CDS.1539 and ERR2230135.contigs.RAST.CDS.2524

20. phosphoglucosamine mutase, EC 5.4.2.10
   D-Glucosamine 1-phosphate <-> D-Glucosamine 6-phosphate  (cytosol)
   Genes: ERR2230135.contigs.RAST.CDS.902

21. Stearoyl-glycerol-3-phosphate O-acyltransferase
   Glycerol 3-phosphate + Stearoyl-CoA (n-C18:0CoA) -> 1-octadecanoyl-sn-glycerol 3-phosphate + CoA  (cytosol)
   Genes: ERR2230135.contigs.RAST.CDS.2524 and ERR2230135.contigs.RAST.CDS.1539

22. Tetradecanoyl-CoA(myristoyl)-glycerol-3-phosphate O-acyltransferase
   Glycerol 3-phosphate + Tetradecanoyl-CoA (n-C14:0CoA) <-> 1-tetradecanoyl-sn-glycerol 3-phosphate + CoA  (cytosol)
   Genes: ERR2230135.contigs.RAST.CDS.1539 and ERR2230135.contigs.RAST.CDS.2524

23. DTDP-4-Dehydrorhamnose 3, 5-Epimerase, EC 5.1.3.13
   dTDP-4-dehydro-6-deoxy-alpha-D-glucose(2-) -> dTDP-4-dehydro-6-deoxy-L-mannose(2-)  (cytosol)
   Genes: ERR2230135.contigs.RAST.CDS.1381

24. myristoyl-lipoteichoic acid synthesis (n=24), linked, N-acetylglucosamine substituted, EC 2.7.8.-
   Myristoyllipoteichoic acid (n=24), linked, unsubstituted + 24 UDP-N-acetyl-alpha-D-glucosamine(2-) <-> 24 H+ + Myristoyllipoteichoic acid (n=24), linked, N-acetyl-D-glucosamine + 24 UDP  (cytosol)
   Genes: ERR2230135.contigs.RAST.CDS.2889

25. palmitoyl-lipoteichoic acid synthesis (n=24), linked, N-acetylglucosamine substituted, EC 2.7.8.-
   Palmitoyllipoteichoic acid (n=24), linked, unsubstituted + 24 UDP-N-acetyl-alpha-D-glucosamine(2-) <-> 24 H+ + Palmitoyllipoteichoic acid (n=24), linked, N-acetyl-D-glucosamine + 24 UDP  (cytosol)
   Genes: ERR2230135.contigs.RAST.CDS.2889

26. stearoyl-lipoteichoic acid synthesis (n=24), linked, N-acetylglucosamine substituted, EC 2.7.8.-
   Stearoyllipoteichoic acid (n=24), linked, unsubstituted + 24 UDP-N-acetyl-alpha-D-glucosamine(2-) <-> 24 H+ + Stearoyllipoteichoic acid (n=24), linked, N-acetyl-D-glucosamine + 24 UDP  (cytosol)
   Genes: ERR2230135.contigs.RAST.CDS.2889

27. anteisopentadecanoyl-lipoteichoic acid synthesis (n=24), linked, N-acetylglucosamine substituted, EC 2.7.8.-
   Anteisopentadecanoyllipoteichoic acid (n=24), linked, unsubstituted + 24 UDP-N-acetyl-alpha-D-glucosamine(2-) <-> Anteisopentadecanoyllipoteichoic acid (n=24), linked, N-acetyl-D-glucosamine + 24 H+ + 24 UDP  (cytosol)
   Genes: ERR2230135.contigs.RAST.CDS.2889

28. anteisoheptadecanoyl-lipoteichoic acid synthesis (n=24), linked, N-acetylglucosamine substituted, EC 2.7.8.-
   Anteisoheptadecanoyllipoteichoic acid (n=24), linked, unsubstituted + 24 UDP-N-acetyl-alpha-D-glucosamine(2-) <-> Anteisoheptadecanoyllipoteichoic acid (n=24), linked, N-acetyl-D-glucosamine + 24 H+ + 24 UDP  (cytosol)
   Genes: ERR2230135.contigs.RAST.CDS.2889

29. isotetradecanoyl-lipoteichoic acid synthesis (n=24), linked, N-acetylglucosamine substituted, EC 2.7.8.-
   Isotetradecanoyllipoteichoic acid (n=24), linked, unsubstituted + 24 UDP-N-acetyl-alpha-D-glucosamine(2-) <-> 24 H+ + Isotetradecanoyllipoteichoic acid (n=24), linked, N-acetyl-D-glucosamine + 24 UDP  (cytosol)
   Genes: ERR2230135.contigs.RAST.CDS.2889

30. isopentadecanoyl-lipoteichoic acid synthesis (n=24), linked, N-acetylglucosamine substituted, EC 2.7.8.-
   Isopentadecanoyllipoteichoic acid (n=24), linked, unsubstituted + 24 UDP-N-acetyl-alpha-D-glucosamine(2-) <-> 24 H+ + Isopentadecanoyllipoteichoic acid (n=24), linked, N-acetyl-D-glucosamine + 24 UDP  (cytosol)
   Genes: ERR2230135.contigs.RAST.CDS.2889

31. isohexadecanoyl-lipoteichoic acid synthesis (n=24), linked, N-acetylglucosamine substituted, EC 2.7.8.-
   Isohexadecanoyllipoteichoic acid (n=24), linked, unsubstituted + 24 UDP-N-acetyl-alpha-D-glucosamine(2-) <-> 24 H+ + Isohexadecanoyllipoteichoic acid (n=24), linked, N-acetyl-D-glucosamine + 24 UDP  (cytosol)
   Genes: ERR2230135.contigs.RAST.CDS.2889

32. isoheptadecanoyl-lipoteichoic acid synthesis (n=24), linked, N-acetylglucosamine substituted, EC 2.7.8.-
   Isoheptadecanoyllipoteichoic acid (n=24), linked, unsubstituted + 24 UDP-N-acetyl-alpha-D-glucosamine(2-) <-> 24 H+ + Isoheptadecanoyllipoteichoic acid (n=24), linked, N-acetyl-D-glucosamine + 24 UDP  (cytosol)
   Genes: ERR2230135.contigs.RAST.CDS.2889

33. UDP-N-acetylenolpyruvoylglucosamine reductase, EC 1.1.1.158
   H+ + NADPH + UDP-N-acetyl-3-O-(1-carboxyvinyl)-D-glucosamine -> NADP+ + UDP-N-acetylmuramate  (cytosol)
   Genes: ERR2230135.contigs.RAST.CDS.1290

34. UDP-N-acetylmuramoyl-L-alanine synthetase, EC 6.3.2.8
   L-alanine + ATP + UDP-N-acetylmuramate -> ADP + H+ + phosphate + UDP-N-acetylmuramoyl-L-alanine  (cytosol)
   Genes: ERR2230135.contigs.RAST.CDS.1077

35. UDP-N-acetylmuramoyl-L-alanyl-D-glutamate synthetase, EC 6.3.2.9
   ATP + D-Glutamate + UDP-N-acetylmuramoyl-L-alanine -> ADP + H+ + phosphate + UDP-N-acetylmuramoyl-L-alanyl-D-glutamate  (cytosol)
   Genes: ERR2230135.contigs.RAST.CDS.135

36. UDP-N-acetylmuramoyl-L-alanyl-D-glutamyl-meso-2,6-diaminopimelate synthetase, EC 6.3.2.13
   meso-2,6-Diaminoheptanedioate + ATP + UDP-N-acetylmuramoyl-L-alanyl-D-glutamate -> ADP + H+ + phosphate + UDP-N-acetylmuramoyl-L-alanyl-D-gamma-glutamyl-meso-2,6-diaminopimelate  (cytosol)
   Genes: ERR2230135.contigs.RAST.CDS.1953 or ERR2230135.contigs.RAST.CDS.667

37. UDP-N-acetylmuramoyl-L-alanyl-D-glutamyl-meso-2,6-diaminopimeloyl-D-alanyl-D-alanine synthetase, EC 6.3.2.15
   D-Alanyl-D-alanine + ATP + UDP-N-acetylmuramoyl-L-alanyl-D-gamma-glutamyl-meso-2,6-diaminopimelate -> ADP + H+ + phosphate + UDP-N-acetylmuramoyl-L-alanyl-D-glutamyl-meso-2,6-diaminopimeloyl-D-alanyl-D-alanine  (cytosol)

38. Undecaprenyl diphosphate synthase, EC 2.5.1.31
   Farnesyl diphosphate + 8 Isopentenyl diphosphate -> 8 Diphosphate + Undecaprenyl diphosphate  (cytosol)
   Genes: ERR2230135.contigs.RAST.CDS.1514 or ERR2230135.contigs.RAST.CDS.3569

Genes: ERR2230135.contigs.RAST.CDS.2889, ERR2230135.contigs.RAST.CDS.1080, ERR2230135.contigs.RAST.CDS.2063, ERR2230135.contigs.RAST.CDS.1539, ERR2230135.contigs.RAST.CDS.2524, ERR2230135.contigs.RAST.CDS.1951, ERR2230135.contigs.RAST.CDS.3299, ERR2230135.contigs.RAST.CDS.902, ERR2230135.contigs.RAST.CDS.1381, ERR2230135.contigs.RAST.CDS.1953, ERR2230135.contigs.RAST.CDS.667, ERR2230135.contigs.RAST.CDS.3454, ERR2230135.contigs.RAST.CDS.135, ERR2230135.contigs.RAST.CDS.1077, ERR2230135.contigs.RAST.CDS.1290, ERR2230135.contigs.RAST.CDS.2697, ERR2230135.contigs.RAST.CDS.1514, ERR2230135.contigs.RAST.CDS.3569